One subsystem of SRR9274798.asm1 (Gibbons-Lab/2021_microbiome_course_data), a genome-scale metabolic model of an organism or community that the file does not name: 4 reactions and 8 genes.
The model file names no subsystems; reactions are grouped by the subsystem or pathway that their identifiers have in BiGG, VMH, KEGG or MetaCyc, so a group may be only a fragment of its pathway.

reaction | equation | compartment | EC | gene rule | PMID
Methylglyoxal synthase | Dihydroxyacetone phosphate → Methylglyoxal + Phosphate | cytosol | 4.2.3.3 | k141_21_5 (can also be spontaneous) | -
Aldose reductase (methylglyoxal) | H+ + Methylglyoxal + NADPH → Acetol cytosol + NADP+ | cytosol | 1.1.1.- | k141_18_1 or k141_40_13 or k141_46_4 or k141_74_100 or k141_8_8 | -
D-Lactaldehyde:NAD+ 1-oxidoreductase | H+ + Methylglyoxal + NADH → D-Lactaldehyde + NAD+ | cytosol | 1.1.1.78, 1.1.1.79 | k141_18_1 or k141_32_77 or k141_74_100 | -
Lacaldehyde reductase (R-propane-1,2-diol forming) | H+ + D-Lactaldehyde + NADH ⇌ (R)-Propane-1,2-diol + NAD+ | cytosol | 1.1.1.77 | k141_18_1 or k141_21_43 | -

Genes: k141_18_1, k141_40_13, k141_46_4, k141_74_100, k141_8_8, k141_32_77, k141_21_43, k141_21_5

Subsystem: Methylglyoxal Metabolism